AGORA2 Enterococcus faecium LCT EF20: Vitamin A metabolism
Organism: Enterococcus faecium LCT EF20
5 reactions and 8 genes.

reaction | equation | compartment | EC | gene rule | PMID
Beta-Carotene Dioxygenase | beta-carotene + O2 -> 2 All-trans-Retinal | cytosol | 1.13.11.63, 1.14.99.36 | E6A31_RS04005 | -
Retinol Dehydrogenase (All-Trans) | NAD+ + All-trans-Retinol <-> H+ + NADH + All-trans-Retinal | cytosol | 1.1.1.1, 1.1.1.105 | D448_RS0108300 or WP_002292500.1 or WP_002293412.1 or D448_RS0105930 | -
Retinol Isomerase (11-Cis) | All-trans-Retinol <-> 11-cis-retinol | cytosol | 5.2.1.7 | tpiA | -
Long-Chain-Alcohol O-Fatty-Acyltransferase | Palmitoyl-CoA (n-C16:0CoA) + 11-cis-retinol <-> 11-Cis-Retinyl-Palmitate + CoA | cytosol | 2.3.1.75, 2.3.1.76, 2.3.1.135 | D448_RS0102415 or WP_002291445.1 | -
Acyl-CoA:retinol O-acyltransferase | Acyl coenzyme A + All-trans-Retinol <-> Retinyl Ester + CoA + H+ | cytosol | - | D448_RS0102415 or WP_002291445.1 | -

Genes: E6A31_RS04005, D448_RS0102415, WP_002291445.1, D448_RS0108300, WP_002292500.1, WP_002293412.1, D448_RS0105930, tpiA